Path2Models BMID000000140631: Carbon fixation in photosynthetic organisms
Organism: Blattabacterium sp. subsp. Periplaneta americana (strain BPLAN)
19 reactions and 13 genes.
The model assigns no subsystems; reactions are grouped by the KEGG pathway of their KEGG reaction, so a group may be only a fragment of its pathway. Arrows are two-way because the pipeline did not curate directions.

- D-fructofuranose 1,6-bisphosphate(4-) <-> D-glyceraldehyde 3-phosphate + glycerone phosphate in the intracellular. D-fructose-1,6-bisphosphate D-glyceraldehyde-3-phosphate-lyase (glycerone-phosphate-forming) (EC 4.1.2.13), encoded by BPLAN_163. KEGG R01068, R01070.
- H(+) + NADH(2-) + 3-phosphonato-D-glyceroyl phosphate(4-) <-> D-glyceraldehyde 3-phosphate + NAD(+) + phosphate in the intracellular. D-glyceraldehyde-3-phosphate:NAD+ oxidoreductase (phosphorylating) (EC 1.2.1.12, 1.2.1.13, 1.2.1.59), encoded by BPLAN_590. KEGG R01061.
- glycerone phosphate <-> D-glyceraldehyde 3-phosphate in the intracellular. D-glyceraldehyde-3-phosphate aldose-ketose-isomerase (EC 5.3.1.1), encoded by BPLAN_531. KEGG R01015.
- sedoheptulose 7-phosphate(2-) + D-glyceraldehyde 3-phosphate <-> D-xylulose 5-phosphate(2-) + D-ribose 5-phosphate in the intracellular. Sedoheptulose-7-phosphate:D-glyceraldehyde-3-phosphate glycolaldehyde transferase (EC 2.2.1.1), encoded by BPLAN_238 or BPLAN_239. KEGG R01641.
- D-ribulose 5-phosphate(2-) <-> D-ribose 5-phosphate in the intracellular. D-ribose-5-phosphate aldose-ketose-isomerase (EC 5.3.1.20, 5.3.1.6), encoded by BPLAN_345. KEGG R01056.
- D-xylulose 5-phosphate(2-) <-> D-ribulose 5-phosphate(2-) in the intracellular. D-Ribulose-5-phosphate 3-epimerase (EC 5.1.3.1), encoded by BPLAN_293. KEGG R01529.
- D-xylulose 5-phosphate(2-) + D-erythrose 4-phosphate(2-) <-> D-glyceraldehyde 3-phosphate + beta-D-fructofuranose 6-phosphate(2-) in the intracellular. D-Fructose 6-phosphate:D-glyceraldehyde-3-phosphate glycolaldehyde transferase (EC 2.2.1.1), encoded by BPLAN_238 or BPLAN_239. KEGG R01067, R01830.
- H(+) + 3-phosphonato-D-glyceroyl phosphate(4-) + NADPH <-> NADP(+) + D-glyceraldehyde 3-phosphate + phosphate in the intracellular. D-glyceraldehyde-3-phosphate:NADP+ oxidoreductase (phosphorylating) (EC 1.2.1.13, 1.2.1.59), encoded by BPLAN_590. KEGG R01063.
- CO(2) + pyruvate + NADPH <-> NADP(+) + (S)-malate in the intracellular. (S)-Malate:NADP+ oxidoreductase(oxaloacetate-decarboxylating) (EC 1.1.1.38, 1.1.1.39, 1.1.1.40, 4.1.1.3), encoded by BPLAN_230. KEGG R00216.
- H(+) + NADH(2-) + oxaloacetate <-> NAD(+) + (S)-malate in the intracellular. (S)-malate:NAD+ oxidoreductase (EC 1.1.1.299, 1.1.1.37, 1.1.1.38), encoded by BPLAN_024. KEGG R00342.
- NAD(+) + (S)-malate <-> NADH(2-) + CO(2) + pyruvate in the intracellular. (S)-malate:NAD+ oxidoreductase (decarboxylating) (EC 1.1.1.38, 1.1.1.39, 1.1.1.40, 4.1.1.3), encoded by BPLAN_230. KEGG R00214.
- CO(2) + ADP + phosphoenolpyruvate <-> ATP + oxaloacetate in the intracellular. ATP:oxaloacetate carboxy-lyase (transphosphorylating;phosphoenolpyruvate-forming) (EC 4.1.1.49), encoded by BPLAN_557. KEGG R00341.
- oxaloacetate + L-glutamate <-> 2-oxoglutarate + L-aspartate(1-) in the intracellular. L-Aspartate:2-oxoglutarate aminotransferase (EC 2.6.1.1), encoded by BPLAN_285. KEGG R00355.
- pyruvate + L-glutamate <-> 2-oxoglutarate + L-alanine zwitterion in the intracellular. L-Alanine:2-oxoglutarate aminotransferase (EC 2.6.1.2), encoded by BPLAN_285. KEGG R00258.
- H(+) + oxaloacetate + phosphate <-> CO(2) + H2O + phosphoenolpyruvate in the intracellular. phosphate:oxaloacetate carboxy-lyase (adding phosphate;phosphoenolpyruvate-forming) (EC 4.1.1.31), encoded by BPLAN_557. KEGG R00345.
- H(+) + oxaloacetate + NADPH <-> NADP(+) + (S)-malate in the intracellular. (S)-malate:NADP+ oxidoreductase (EC 1.1.1.299, 1.1.1.82), encoded by BPLAN_024. KEGG R00343.
- H2O + D-fructofuranose 1,6-bisphosphate(4-) <-> beta-D-fructofuranose 6-phosphate(2-) + phosphate in the intracellular. D-Fructose-1,6-bisphosphate 1-phosphohydrolase (EC 3.1.3.11), encoded by BPLAN_130. KEGG R00762, R04780.
- D-erythrose 4-phosphate(2-) + glycerone phosphate <-> sedoheptulose 1,7-bisphosphate(4-) in the intracellular. Sedoheptulose 1,7-bisphosphate D-glyceraldehyde-3-phosphate-lyase (EC 4.1.2.-, 4.1.2.13), encoded by BPLAN_163. KEGG R01829.
- 3-phosphonato-D-glyceroyl phosphate(4-) + ADP <-> 3-phospho-D-glycerate + ATP in the intracellular. ATP:3-phospho-D-glycerate 1-phosphotransferase (EC 2.7.2.3), encoded by BPLAN_346. KEGG R01512.

Genes: BPLAN_163, BPLAN_590, BPLAN_531, BPLAN_130, BPLAN_346, BPLAN_557, BPLAN_024, BPLAN_238, BPLAN_239, BPLAN_345, BPLAN_293, BPLAN_285, BPLAN_230